KBase model GCF_000218565.1: Thiamine metabolism
Organism: Afipia carboxidovorans OM5
6 reactions and 8 genes.
The model file names no subsystems; reactions are grouped by the subsystem or pathway that their identifiers have in BiGG, VMH, KEGG or MetaCyc, so a group may be only a fragment of its pathway.

reaction | equation | compartment | EC | gene rule | PMID
ATP:4-amino-5-hydroxymethyl-2-methylpyrimidine 5-phosphotransferase | ATP + Toxopyrimidine <=> ADP + H+ + 4-Amino-5-phosphomethyl-2-methylpyrimidine | cytosol | 2.7.1.49 | OCA5_RS13280 | -
ATP:4-amino-2-methyl-5-phosphomethylpyrimidine phosphotransferase | ATP + H+ + 4-Amino-5-phosphomethyl-2-methylpyrimidine <=> ADP + 4-Amino-2-methyl-5-diphosphomethylpyrimidine | cytosol | 2.7.4.7 | OCA5_RS13280 | -
2-methyl-4-amino-5-hydroxymethylpyrimidine-diphosphate:4-methyl-5-(2-phosphoethyl)-thiazole 2-methyl-4-aminopyridine-5-methenyltransferase | 4-Methyl-5--2-phosphoethyl-thiazole + 4-Amino-2-methyl-5-diphosphomethylpyrimidine <=> PPi + Thiamine phosphate | cytosol | 2.5.1.3 | OCA5_RS04055 and OCA5_RS05365 | -
ATP:thiamin-phosphate phosphotransferase | ATP + H+ + Thiamine phosphate <=> ADP + TPP | cytosol | 2.7.4.16 | OCA5_RS10820 | -
glycine oxidase | Glycine => 3 H+ + Iminoglycine | cytosol | 1.4.3.19 | OCA5_RS14725 and OCA5_RS05380 | -
1-Deoxy-D-xylulose-5-phosphate pyruvate-lyase (carboxylating) | Pyruvate + H+ + Glyceraldehyde3-phosphate => CO2 + 1-deoxy-D-xylulose5-phosphate | cytosol | 2.2.1.7 | OCA5_RS07070 and OCA5_RS05990 | -